Fatty acid metabolism - Prosthecochloris aestuarii
KEGG pathway paa01212
Organism: Prosthecochloris aestuarii (Prokaryotes > Bacteria > Chlorobiota > Prosthecochloris)
Derived from the reference map by orthology, which does not show that the pathway is active here.
Class: Pathway map

## Fatty acid biosynthesis, elongation (module M00083, complete in this genome)
1. Acetyl-[acyl-carrier protein] + Malonyl-[acyl-carrier protein] => Acetoacetyl-[acp]. Acetyl-[acyl-carrier protein] + Malonyl-[acyl-carrier protein] <=> Acetoacetyl-[acp] + CO2 + Acyl-carrier protein (R04355, EC 2.3.1.179). Catalysed by 3-oxoacyl-[acyl-carrier-protein] synthase II: Paes_0173.
2. Acetoacetyl-[acp] => (3R)-3-Hydroxybutanoyl-[acyl-carrier protein]. (3R)-3-Hydroxybutanoyl-[acyl-carrier protein] + NADP+ <=> Acetoacetyl-[acp] + NADPH + H+ (R04533, EC 1.1.1.100). Catalysed by 3-oxoacyl-[acyl-carrier protein] reductase: Paes_0175, Paes_1048.
3. (3R)-3-Hydroxybutanoyl-[acyl-carrier protein] => But-2-enoyl-[acyl-carrier protein]. (3R)-3-Hydroxybutanoyl-[acyl-carrier protein] <=> But-2-enoyl-[acyl-carrier protein] + H2O (R04428, EC 4.2.1.59). Catalysed by UDP-3-O-[3-hydroxymyristoyl] N-acetylglucosamine deacetylase / 3-hydroxyacyl-[acyl-carrier-protein] dehydratase: Paes_0499.
4. But-2-enoyl-[acyl-carrier protein] => Butyryl-[acp]. Butyryl-[acp] + NAD+ <=> But-2-enoyl-[acyl-carrier protein] + NADH + H+ (R04429, EC 1.3.1.9). Catalysed by enoyl-[acyl-carrier protein] reductase I: Paes_1678. Alternatively: Butyryl-[acp] + NADP+ <=> But-2-enoyl-[acyl-carrier protein] + NADPH + H+ (R04430, EC 1.3.1.10). Catalysed by enoyl-[acyl-carrier protein] reductase I: Paes_1678.
5. Butyryl-[acp] + Malonyl-[acyl-carrier protein] => 3-Oxohexanoyl-[acp]. Butyryl-[acp] + Malonyl-[acyl-carrier protein] <=> 3-Oxohexanoyl-[acp] + CO2 + Acyl-carrier protein (R04952, EC 2.3.1.179). Catalysed by 3-oxoacyl-[acyl-carrier-protein] synthase II: Paes_0173.
6. 3-Oxohexanoyl-[acp] => (3R)-3-Hydroxyhexanoyl-[acyl-carrier protein]. (3R)-3-Hydroxyhexanoyl-[acyl-carrier protein] + NADP+ <=> 3-Oxohexanoyl-[acp] + NADPH + H+ (R04953, EC 1.1.1.100). Catalysed by 3-oxoacyl-[acyl-carrier protein] reductase: Paes_0175, Paes_1048.
7. (3R)-3-Hydroxyhexanoyl-[acyl-carrier protein] => trans-Hex-2-enoyl-[acp]. (3R)-3-Hydroxyhexanoyl-[acyl-carrier protein] <=> trans-Hex-2-enoyl-[acp] + H2O (R04954, EC 4.2.1.59). Catalysed by UDP-3-O-[3-hydroxymyristoyl] N-acetylglucosamine deacetylase / 3-hydroxyacyl-[acyl-carrier-protein] dehydratase: Paes_0499.
8. trans-Hex-2-enoyl-[acp] => Hexanoyl-[acp]. Hexanoyl-[acp] + NAD+ <=> trans-Hex-2-enoyl-[acp] + NADH + H+ (R04955, EC 1.3.1.9). Catalysed by enoyl-[acyl-carrier protein] reductase I: Paes_1678. Alternatively: Hexanoyl-[acp] + NADP+ <=> trans-Hex-2-enoyl-[acp] + NADPH + H+ (R04956, EC 1.3.1.10). Catalysed by enoyl-[acyl-carrier protein] reductase I: Paes_1678.
9. Hexanoyl-[acp] + Malonyl-[acyl-carrier protein] => 3-Oxooctanoyl-[acp]. Hexanoyl-[acp] + Malonyl-[acyl-carrier protein] <=> 3-Oxooctanoyl-[acp] + CO2 + Acyl-carrier protein (R04957, EC 2.3.1.179). Catalysed by 3-oxoacyl-[acyl-carrier-protein] synthase II: Paes_0173.
10. 3-Oxooctanoyl-[acp] => (3R)-3-Hydroxyoctanoyl-[acyl-carrier protein]. (3R)-3-Hydroxyoctanoyl-[acyl-carrier protein] + NADP+ <=> 3-Oxooctanoyl-[acp] + NADPH + H+ (R04536, EC 1.1.1.100). Catalysed by 3-oxoacyl-[acyl-carrier protein] reductase: Paes_0175, Paes_1048.
11. (3R)-3-Hydroxyoctanoyl-[acyl-carrier protein] => trans-Oct-2-enoyl-[acp]. (3R)-3-Hydroxyoctanoyl-[acyl-carrier protein] <=> trans-Oct-2-enoyl-[acp] + H2O (R04537, EC 4.2.1.59). Catalysed by UDP-3-O-[3-hydroxymyristoyl] N-acetylglucosamine deacetylase / 3-hydroxyacyl-[acyl-carrier-protein] dehydratase: Paes_0499.
12. trans-Oct-2-enoyl-[acp] => Octanoyl-[acp]. Octanoyl-[acp] + NAD+ <=> trans-Oct-2-enoyl-[acp] + NADH + H+ (R04958, EC 1.3.1.9). Catalysed by enoyl-[acyl-carrier protein] reductase I: Paes_1678. Alternatively: Octanoyl-[acp] + NADP+ <=> trans-Oct-2-enoyl-[acp] + NADPH + H+ (R04959, EC 1.3.1.10). Catalysed by enoyl-[acyl-carrier protein] reductase I: Paes_1678.
13. Octanoyl-[acp] + Malonyl-[acyl-carrier protein] => 3-Oxodecanoyl-[acp]. Octanoyl-[acp] + Malonyl-[acyl-carrier protein] <=> 3-Oxodecanoyl-[acp] + CO2 + Acyl-carrier protein (R04960, EC 2.3.1.179). Catalysed by 3-oxoacyl-[acyl-carrier-protein] synthase II: Paes_0173.
14. 3-Oxodecanoyl-[acp] => (3R)-3-Hydroxydecanoyl-[acyl-carrier protein]. (3R)-3-Hydroxydecanoyl-[acyl-carrier protein] + NADP+ <=> 3-Oxodecanoyl-[acp] + NADPH (R04534, EC 1.1.1.100). Catalysed by 3-oxoacyl-[acyl-carrier protein] reductase: Paes_0175, Paes_1048.
15. (3R)-3-Hydroxydecanoyl-[acyl-carrier protein] => trans-Dec-2-enoyl-[acp]. (3R)-3-Hydroxydecanoyl-[acyl-carrier protein] <=> trans-Dec-2-enoyl-[acp] + H2O (R04535, EC 4.2.1.59). Catalysed by UDP-3-O-[3-hydroxymyristoyl] N-acetylglucosamine deacetylase / 3-hydroxyacyl-[acyl-carrier-protein] dehydratase: Paes_0499.
16. trans-Dec-2-enoyl-[acp] => Decanoyl-[acp]. Decanoyl-[acp] + NAD+ <=> trans-Dec-2-enoyl-[acp] + NADH + H+ (R04961, EC 1.3.1.9). Catalysed by enoyl-[acyl-carrier protein] reductase I: Paes_1678. Alternatively: Decanoyl-[acp] + NADP+ <=> trans-Dec-2-enoyl-[acp] + NADPH + H+ (R04962, EC 1.3.1.10). Catalysed by enoyl-[acyl-carrier protein] reductase I: Paes_1678.
17. Decanoyl-[acp] + Malonyl-[acyl-carrier protein] => 3-Oxododecanoyl-[acp]. Decanoyl-[acp] + Malonyl-[acyl-carrier protein] <=> 3-Oxododecanoyl-[acp] + CO2 + Acyl-carrier protein (R04963, EC 2.3.1.179). Catalysed by 3-oxoacyl-[acyl-carrier-protein] synthase II: Paes_0173.
18. 3-Oxododecanoyl-[acp] => (3R)-3-Hydroxydodecanoyl-[acyl-carrier protein]. (3R)-3-Hydroxydodecanoyl-[acyl-carrier protein] + NADP+ <=> 3-Oxododecanoyl-[acp] + NADPH + H+ (R04964, EC 1.1.1.100). Catalysed by 3-oxoacyl-[acyl-carrier protein] reductase: Paes_0175, Paes_1048.
19. (3R)-3-Hydroxydodecanoyl-[acyl-carrier protein] => trans-Dodec-2-enoyl-[acp]. (3R)-3-Hydroxydodecanoyl-[acyl-carrier protein] <=> trans-Dodec-2-enoyl-[acp] + H2O (R04965, EC 4.2.1.59). Catalysed by UDP-3-O-[3-hydroxymyristoyl] N-acetylglucosamine deacetylase / 3-hydroxyacyl-[acyl-carrier-protein] dehydratase: Paes_0499.
20. trans-Dodec-2-enoyl-[acp] => Dodecanoyl-[acyl-carrier protein]. Dodecanoyl-[acyl-carrier protein] + NAD+ <=> trans-Dodec-2-enoyl-[acp] + NADH + H+ (R04724, EC 1.3.1.9). Catalysed by enoyl-[acyl-carrier protein] reductase I: Paes_1678. Alternatively: Dodecanoyl-[acyl-carrier protein] + NADP+ <=> trans-Dodec-2-enoyl-[acp] + NADPH + H+ (R04725, EC 1.3.1.10). Catalysed by enoyl-[acyl-carrier protein] reductase I: Paes_1678.
21. Dodecanoyl-[acyl-carrier protein] + Malonyl-[acyl-carrier protein] => 3-Oxotetradecanoyl-[acp]. Dodecanoyl-[acyl-carrier protein] + Malonyl-[acyl-carrier protein] <=> 3-Oxotetradecanoyl-[acp] + CO2 + Acyl-carrier protein (R04726, EC 2.3.1.179). Catalysed by 3-oxoacyl-[acyl-carrier-protein] synthase II: Paes_0173.
22. 3-Oxotetradecanoyl-[acp] => (3R)-3-Hydroxytetradecanoyl-[acyl-carrier protein]. (3R)-3-Hydroxytetradecanoyl-[acyl-carrier protein] + NADP+ <=> 3-Oxotetradecanoyl-[acp] + NADPH + H+ (R04566, EC 1.1.1.100). Catalysed by 3-oxoacyl-[acyl-carrier protein] reductase: Paes_0175, Paes_1048.
23. (3R)-3-Hydroxytetradecanoyl-[acyl-carrier protein] => trans-Tetradec-2-enoyl-[acp]. (3R)-3-Hydroxytetradecanoyl-[acyl-carrier protein] <=> trans-Tetradec-2-enoyl-[acp] + H2O (R04568, EC 4.2.1.59). Catalysed by UDP-3-O-[3-hydroxymyristoyl] N-acetylglucosamine deacetylase / 3-hydroxyacyl-[acyl-carrier-protein] dehydratase: Paes_0499.
24. trans-Tetradec-2-enoyl-[acp] => Tetradecanoyl-[acp]. Tetradecanoyl-[acp] + NAD+ <=> trans-Tetradec-2-enoyl-[acp] + NADH + H+ (R04966, EC 1.3.1.9). Catalysed by enoyl-[acyl-carrier protein] reductase I: Paes_1678. Alternatively: Tetradecanoyl-[acp] + NADP+ <=> trans-Tetradec-2-enoyl-[acp] + NADPH + H+ (R04967, EC 1.3.1.10). Catalysed by enoyl-[acyl-carrier protein] reductase I: Paes_1678.
25. Tetradecanoyl-[acp] + Malonyl-[acyl-carrier protein] => 3-Oxohexadecanoyl-[acp]. Tetradecanoyl-[acp] + Malonyl-[acyl-carrier protein] <=> 3-Oxohexadecanoyl-[acp] + CO2 + Acyl-carrier protein (R04968, EC 2.3.1.179). Catalysed by 3-oxoacyl-[acyl-carrier-protein] synthase II: Paes_0173.
26. 3-Oxohexadecanoyl-[acp] => (3R)-3-Hydroxypalmitoyl-[acyl-carrier protein]. (3R)-3-Hydroxypalmitoyl-[acyl-carrier protein] + NADP+ <=> 3-Oxohexadecanoyl-[acp] + NADPH + H+ (R04543, EC 1.1.1.100). Catalysed by 3-oxoacyl-[acyl-carrier protein] reductase: Paes_0175, Paes_1048.
27. (3R)-3-Hydroxypalmitoyl-[acyl-carrier protein] => trans-Hexadec-2-enoyl-[acp]. (3R)-3-Hydroxypalmitoyl-[acyl-carrier protein] <=> trans-Hexadec-2-enoyl-[acp] + H2O (R04544, EC 4.2.1.59). Catalysed by UDP-3-O-[3-hydroxymyristoyl] N-acetylglucosamine deacetylase / 3-hydroxyacyl-[acyl-carrier-protein] dehydratase: Paes_0499.
28. trans-Hexadec-2-enoyl-[acp] => Hexadecanoyl-[acp]. Hexadecanoyl-[acp] + NAD+ <=> trans-Hexadec-2-enoyl-[acp] + NADH + H+ (R04969, EC 1.3.1.9). Catalysed by enoyl-[acyl-carrier protein] reductase I: Paes_1678. Alternatively: Hexadecanoyl-[acp] + NADP+ <=> trans-Hexadec-2-enoyl-[acp] + NADPH + H+ (R04970, EC 1.3.1.10). Catalysed by enoyl-[acyl-carrier protein] reductase I: Paes_1678.

## Fatty acid biosynthesis, initiation (module M00082, complete in this genome)
1. Acetyl-CoA => Malonyl-CoA. ATP + Acetyl-CoA + HCO3- <=> ADP + Orthophosphate + Malonyl-CoA (R00742, EC 6.4.1.2). Catalysed by acetyl-CoA carboxylase, biotin carboxylase subunit: Paes_0290; acetyl-CoA carboxylase carboxyl transferase subunit alpha: Paes_0294, Paes_0876; acetyl-CoA carboxylase carboxyl transferase subunit beta: Paes_1839; acetyl-CoA carboxylase biotin carboxyl carrier protein: Paes_0291.
2. Malonyl-CoA => Malonyl-[acyl-carrier protein]. Malonyl-CoA + Acyl-carrier protein <=> CoA + Malonyl-[acyl-carrier protein] (R01626, EC 2.3.1.39). Catalysed by [acyl-carrier-protein] S-malonyltransferase: Paes_0176.
3. From the substrate of step 1: Acetyl-CoA => Acetyl-[acyl-carrier protein]. Reaction R01624. No gene is listed for this step.
4. Acetyl-[acyl-carrier protein] + Malonyl-[acyl-carrier protein] => Acetoacetyl-[acp]. Reaction R04355 (Paes_0173), as in step 1 of module M00083.
Alternative to steps 3-4: Acetyl-CoA + Malonyl-[acyl-carrier protein] => Acetoacetyl-[acp]. Acetyl-CoA + Malonyl-[acyl-carrier protein] <=> Acetoacetyl-[acp] + CoA + CO2 (R10707, EC 2.3.1.180). Catalysed by 3-oxoacyl-[acyl-carrier-protein] synthase III: Paes_0177.

## Further reactions
Hexadecanoic acid => Palmitoyl-CoA. ATP + Hexadecanoic acid + CoA <=> AMP + Palmitoyl-CoA + Diphosphate (R01280, EC 6.2.1.3). Catalysed by long-chain-fatty-acid---CoA ligase: Paes_1021, Paes_1052.
Hexadecanoyl-[acp] => 3-Oxostearoyl-[acp]. Hexadecanoyl-[acp] + Malonyl-[acyl-carrier protein] <=> 3-Oxostearoyl-[acp] + Acyl-carrier protein + CO2 (R07762, EC 2.3.1.179). Catalysed by 3-oxoacyl-[acyl-carrier-protein] synthase II: Paes_0173.
3-Oxostearoyl-[acp] => (3R)-3-Hydroxyoctadecanoyl-[acyl-carrier protein]. 3-Oxostearoyl-[acp] + NADPH + H+ <=> (3R)-3-Hydroxyoctadecanoyl-[acyl-carrier protein] + NADP+ (R07763, EC 1.1.1.100). Catalysed by 3-oxoacyl-[acyl-carrier protein] reductase: Paes_0175, Paes_1048.
(2E)-Octadecenoyl-[acp] => Octadecanoyl-[acyl-carrier protein]. (2E)-Octadecenoyl-[acp] + NADH + H+ <=> Octadecanoyl-[acyl-carrier protein] + NAD+ (R07765, EC 1.3.1.9). Catalysed by enoyl-[acyl-carrier protein] reductase I: Paes_1678.

## Modules complete in this genome
beta-Oxidation, acyl-CoA synthesis (M00086)
Fatty acid biosynthesis, initiation (M00082)
Fatty acid biosynthesis, elongation (M00083)

## Related pathways
Citrate cycle (TCA cycle)
